Glutathione metabolism in Escherichia coli P0302293 3
Subsystem of AGORA2 Escherichia coli P0302293 3, a genome-scale metabolic model of Escherichia coli P0302293 3, version 2.01. It holds 8 reactions and 13 genes.

reaction | equation | compartment | EC | gene rule | PMID
5GLUP5T1: (5-Glutamyl)-peptide:amino-acid 5-glutamyltransferase | L-3-Cyanoalanine + L-glutamate + proton ⇌ gamma-Glutamyl-beta-cyanoalanine + Water | cytosol | 2.3.2.2 | ECP03022933_RS18695 | -
5GLUP5T2: (5-Glutamyl)-peptide:amino-acid 5-glutamyltransferase | L-3-Cyanoalanine + L-glutamate + 2 proton → gamma-Glutamyl-3-aminopropiononitrile + Carbon dioxide + Water | cytosol | 2.3.2.2 | ECP03022933_RS18695 | -
AMPTASECG: Alanyl Aminopeptidase (Cys-Gly) | L-cysteinylglycine + Water → L-cysteine + Glycine | cytosol | 3.4.11.1, 3.4.11.2, 3.4.11.23, 3.4.13.-, 3.4.13.18 | ECP03022933_RS00825 or ECP03022933_RS23225 or ECP03022933_RS12565 or ECP03022933_RS04925 or ECP03022933_RS01335 or ECP03022933_RS04180 or ECP03022933_RS13720 or (ECP03022933_RS24100 or ECP03022933_RS04180) | -
GLUCYS: Gamma-Glutamylcysteine Synthetase | ATP + L-cysteine + L-glutamate → ADP + gamma-L-Glutamyl-L-cysteine + proton + hydrogenphosphate | cytosol | 6.3.2.2 | ECP03022933_RS14815 | -
GTHS: Glutathione Synthetase | ATP + gamma-L-Glutamyl-L-cysteine + Glycine → ADP + Reduced glutathione + proton + hydrogenphosphate | cytosol | 6.3.2.3 | ECP03022933_RS16235 | -
GTHP: Glutathione Peroxidase | 2 Reduced glutathione + Hydrogen peroxide → Oxidized glutathione + 2 Water | cytosol | 1.11.1.9 | ECP03022933_RS08605 | -
GTHRD: glutathione disulfide reductase | 2 Reduced glutathione + Nicotinamide adenine dinucleotide phosphate ⇌ Oxidized glutathione + proton + Nicotinamide adenine dinucleotide phosphate - reduced | cytosol | 1.8.1.7 | ECP03022933_RS19115 | -
GGTA: Gamma-glutamyltransferase | L-cysteinylglycine + L-glutamate → Reduced glutathione + Water | cytosol | 2.3.2.2 | ECP03022933_RS18695 | -

Genes: ECP03022933_RS18695, ECP03022933_RS00825, ECP03022933_RS23225, ECP03022933_RS12565, ECP03022933_RS04925, ECP03022933_RS01335, ECP03022933_RS04180, ECP03022933_RS13720, ECP03022933_RS24100, ECP03022933_RS14815, ECP03022933_RS08605, ECP03022933_RS19115, ECP03022933_RS16235